SRR22360839_bin.5 (ParkinsonLab/Chicken_microbiome): 1,3-dimethylbenzene degradation to 3-methylbenzoate
Organism: an organism or community that the file does not name
6 reactions and 1 gene.

reaction | equation | compartment | EC | gene rule | PMID
4-hydroxybenzaldehyde:NAD+ oxidoreductase | H2O + NAD + p-Hydroxybenzaldehyde ⇌ 2 H+ + NADH + 4-Hydroxybenzoate | cytosol | 1.2.1.28 | k141_16491_4654_3221 | -
Benzaldehyde:NAD+ oxidoreductase | H2O + NAD + Benzaldehyde ⇌ 2 H+ + NADH + Benzoate | cytosol | 1.2.1.28 | k141_16491_4654_3221 | -
p-Methylbenzaldehyde:NADP+ oxidoreductase | H2O + NADP + p-Tolualdehyde ⇌ 2 H+ + NADPH + Toluate | cytosol | 1.2.1.28 | k141_16491_4654_3221 | -
rxn03934 | H2O + NADP + o-Tolualdehyde ⇌ 2 H+ + NADPH + o-Toluate | cytosol | 1.2.1.28 | k141_16491_4654_3221 | -
rxn03935 | H2O + NADP + m-Tolualdehyde ⇌ 2 H+ + NADPH + m-toluate | cytosol | 1.2.1.28 | k141_16491_4654_3221 | -
3-hydroxybenzaldehyde:NAD+ oxidoreductase | H2O + NAD + 3-Hydroxybenzaldehyde ⇌ 2 H+ + NADH + 3-Hydroxybenzoate | cytosol | 1.2.1.28 | k141_16491_4654_3221 | -